A KEGG organism pathway
Organism: Mycobacterium tuberculosis RGTB327 (Prokaryotes > Bacteria > Actinomycetota > Mycobacterium)
Genes are placed on KEGG's reference pathway by orthology. The organism may not use every step.

Reaction sequence 1
1) D-Fructose 6-phosphate <=> D-Mannose 6-phosphate. D-Mannose 6-phosphate <=> D-Fructose 6-phosphate (R00772, EC 5.3.1.8). Catalysed by mannose-6-phosphate isomerase: MRGA327_20040.
2) D-Mannose 6-phosphate <=> D-Mannose 1-phosphate (R01818, EC 5.4.2.8). Catalysed by phosphomannomutase: manB (MRGA327_20050), MRGA327_20370.
3) D-Mannose 1-phosphate => GDP-mannose. GTP + D-Mannose 1-phosphate <=> Diphosphate + GDP-mannose (R00885, EC 2.7.7.13). Catalysed by mannose-1-phosphate guanylyltransferase: MRGA327_20105.

Reaction sequence 2
1) GDP-mannose => GDP-4-dehydro-6-deoxy-D-mannose. GDP-mannose <=> GDP-4-dehydro-6-deoxy-D-mannose + H2O (R00888, EC 4.2.1.47). Catalysed by GDPmannose 4,6-dehydratase: MRGA327_09490.
2) GDP-4-dehydro-6-deoxy-D-mannose => GDP-L-fucose. GDP-L-fucose + NADP+ <=> GDP-4-dehydro-6-deoxy-D-mannose + NADPH + H+ (R05692, EC 1.1.1.271). Catalysed by GDP-L-fucose synthase: MRGA327_09495.

Further reactions
* D-Fructose 6-phosphate => D-Fructose 1,6-bisphosphate. ATP + D-Fructose 6-phosphate <=> ADP + D-Fructose 1,6-bisphosphate (R00756, EC 2.7.1.11). Catalysed by 6-phosphofructokinase 2: MRGA327_12490; ATP-dependent phosphofructokinase / diphosphate-dependent phosphofructokinase: MRGA327_18510.
* D-Fructose 1,6-bisphosphate => D-Fructose 6-phosphate. D-Fructose 1,6-bisphosphate + H2O <=> D-Fructose 6-phosphate + Orthophosphate (R00762, EC 3.1.3.11). Catalysed by fructose-bisphosphatase: MRGA327_19770.
* D-Fructose 6-phosphate <=> D-Fructose 1,6-bisphosphate. Diphosphate + D-Fructose 6-phosphate <=> Orthophosphate + D-Fructose 1,6-bisphosphate (R00764, EC 2.7.1.90). Catalysed by ATP-dependent phosphofructokinase / diphosphate-dependent phosphofructokinase: MRGA327_18510.
* D-Fructose 1,6-bisphosphate <=> D-Glyceraldehyde 3-phosphate. D-Fructose 1,6-bisphosphate <=> Glycerone phosphate + D-Glyceraldehyde 3-phosphate (R01068, EC 4.1.2.13). Catalysed by fructose-bisphosphate aldolase, class II: MRGA327_02300.
* D-Fructose 1-phosphate <=> Glycerone phosphate + D-Glyceraldehyde (R02568, EC 4.1.2.13). Catalysed by fructose-bisphosphate aldolase, class II: MRGA327_02300.
* L-Fuculose 1-phosphate => (S)-Lactaldehyde + Glycerone phosphate. L-Fuculose 1-phosphate <=> Glycerone phosphate + (S)-Lactaldehyde (R02262, EC 4.1.2.17). Catalysed by L-fuculose-phosphate aldolase: MRGA327_04530.
* D-Allose 6-phosphate <=> D-Allulose 6-phosphate (R09030, EC 5.3.1.6). Catalysed by ribose 5-phosphate isomerase B: MRGA327_15200.

The pathway described above: Fructose and mannose metabolism - Mycobacterium tuberculosis RGTB327
KEGG pathway mtg00051
Class: Metabolism > Carbohydrate metabolism

Modules complete in this genome
* GDP-L-Fuc biosynthesis, GDP-Man => GDP-L-Fuc (M01016)
* GDP-Man biosynthesis, Fru-6P => GDP-Man (M01000)
